# Oxidative phosphorylation - Brucella melitensis ATCC 23457
KEGG pathway bmi00190
Organism: Brucella melitensis ATCC 23457 (Prokaryotes > Bacteria > Alphaproteobacteria > Brucella)
Genes are placed on KEGG's reference pathway by orthology. The organism may not use every step.
Class: Metabolism > Energy metabolism

Reactions
Succinate + Quinone => Fumarate + Hydroquinone. Quinone + Succinate <=> Hydroquinone + Fumarate (R02164, EC 1.3.5.1). Catalysed by succinate dehydrogenase flavoprotein subunit: sdhA (BMEA_A1956); succinate dehydrogenase iron-sulfur subunit: BMEA_A1955; succinate dehydrogenase cytochrome b subunit: sdhC (BMEA_A1958); succinate dehydrogenase membrane anchor subunit: sdhD (BMEA_A1957).
Ubiquinone + NADH + H+ => Ubiquinol + NAD+. Ubiquinone + NADH + H+ + 4 H+ <=> Ubiquinol + NAD+ + 4 H+ (R11945, EC 7.1.1.2). Catalysed by NADH-quinone oxidoreductase subunit A: BMEA_A0844; NADH-quinone oxidoreductase subunit B: BMEA_A0845; NADH-quinone oxidoreductase subunit C: nuoC (BMEA_A0846); NADH-quinone oxidoreductase subunit D: nuoD (BMEA_A0847); NADH-quinone oxidoreductase subunit E: nuoE (BMEA_A0848); NADH-quinone oxidoreductase subunit F: nuoF (BMEA_A0849); NADH-quinone oxidoreductase subunit G: BMEA_A0850; NADH-quinone oxidoreductase subunit H: BMEA_A0851; NADH-quinone oxidoreductase subunit I: BMEA_A0852; NADH-quinone oxidoreductase subunit J: BMEA_A0853; NADH-quinone oxidoreductase subunit K: BMEA_A0854; NADH-quinone oxidoreductase subunit L: BMEA_A0855; NADH-quinone oxidoreductase subunit M: BMEA_A0856; NADH-quinone oxidoreductase subunit N: BMEA_A0857.

Other genes on the map
BMEA_B0457: FAD-dependent pyridine nucleotide-disulphide oxidoreductase [K03885; EC 1.6.5.9]
petA (BMEA_A1599): ubiquinol-cytochrome c reductase, iron-sulfur subunit [K00411; EC 7.1.1.8]
BMEA_A1598: Cytochrome b [K00412]
BMEA_A1597: Cytochrome c1 precursor [K00413]
cyoE (BMEA_A0505): protoheme IX farnesyltransferase [K02257; EC 2.5.1.141]
cyoD (BMEA_A0047): cytochrome o ubiquinol oxidase subunit IV [K02300]
BMEA_A0508: Cytochrome c oxidase subunit 3 [K02276; EC 7.1.1.9]
ctaD (BMEA_A0504): cytochrome c oxidase, subunit I [K02274; EC 7.1.1.9]
coxB (BMEA_A0503): cytochrome c oxidase, subunit II [K02275; EC 7.1.1.9]
BMEA_A0507: Cytochrome c oxidase assembly protein ctaG [K02258]
BMEA_A0825: cytochrome oxidase assembly [K02259; EC 1.17.99.9]
ccoN (BMEA_A0400): cytochrome c oxidase, cbb3-type, subunit I [K00404; EC 7.1.1.9]
ccoO (BMEA_A0399): cytochrome c oxidase, cbb3-type, subunit II [K00405]
BMEA_A0398: Cbb3-type cytochrome oxidase component [K00407]
ccoP (BMEA_A0397): cytochrome c oxidase, cbb3-type, subunit III [K00406]
cyoC (BMEA_A0046): cytochrome o ubiquinol oxidase, subunit III [K02299]
cyoB (BMEA_A0045): cytochrome o ubiquinol oxidase, subunit I [K02298; EC 7.1.1.3]
cyoA (BMEA_A0044): ubiquinol oxidase, subunit II [K02297; EC 7.1.1.3]
BMEA_B0484: Cytochrome d ubiquinol oxidase subunit 1 [K00425; EC 7.1.1.7]
cydB (BMEA_B0485): cytochrome d ubiquinol oxidase, subunit II [K00426; EC 7.1.1.7]
BMEA_B0486: cyd operon protein YbgT [K00424; EC 7.1.1.7]
BMEA_A0041: Cytochrome c [K08738]
BMEA_B0174: Cytochrome c2 precursor [K08738]
atpA (BMEA_A1851): ATP synthase F1, alpha subunit [K02111; EC 7.1.2.2, 7.2.2.1]
atpD (BMEA_A1849): ATP synthase F1, beta subunit [K02112; EC 7.1.2.2, 7.2.2.1]
atpG (BMEA_A1850): ATP synthase F1, gamma subunit [K02115]
atpH (BMEA_A1852): ATP synthase F1, delta subunit [K02113]
atpC (BMEA_A1847): ATP synthase F1, epsilon subunit [K02114]
atpB (BMEA_A0416): ATP synthase F0, A subunit [K02108]
BMEA_A0418: ATP synthase B' chain [K02109]
atpF (BMEA_A0419): ATP synthase F0, B subunit [K02109]
BMEA_A0417: ATP synthase C chain [K02110]
BMEA_A2052: Inorganic pyrophosphatase [K01507; EC 3.6.1.1]
BMEA_A0788: Polyphosphate kinase [K00937; EC 2.7.4.1]
BMEA_A0333: protein of unknown function DUF344 [K22468; EC 2.7.4.34]

Modules complete in this genome
Cytochrome c oxidase, cbb3-type (M00156)
Cytochrome bd ubiquinol oxidase (M00153)
NADH:quinone oxidoreductase, prokaryotes (M00144)
Succinate dehydrogenase, prokaryotes (M00149)
Cytochrome bc1 complex respiratory unit (M00151)
Cytochrome c oxidase, prokaryotes (M00155)
Cytochrome o ubiquinol oxidase (M00417)
F-type ATPase, prokaryotes and chloroplasts (M00157)
